Fatty acid biosynthesis in Staphylococcus aureus Bmb9393
Subsystem of 1321369.3 (emmamglass/PATHGENN), a genome-scale metabolic model of Staphylococcus aureus Bmb9393. It holds 40 reactions and 17 genes.
The model file names no subsystems; reactions are grouped by the subsystem or pathway that their identifiers have in BiGG, VMH, KEGG or MetaCyc, so a group may be only a fragment of its pathway.
Gene identifiers with a prefix, such as sac:SACOL1299, appear to be sequence matches in KEGG and can belong to other species.

1. (3R)-3-Hydroxypalmitoyl-[acyl-carrier-protein]:NADP+ oxidoreductase (rxn31257_c), EC 1.1.1.100, 2.3.1.85, 2.3.1.86
   R-3-hydroxypalmitoyl-acyl-carrierprotein- + NADP + 2 H+ ⇌ 3-oxohexadecanoyl-acp + NADPH  (cytosol)
   Genes: sac:SACOL1299 or orh:Ornrh_2321 or sac:SACOL1245 or dte:Dester_1016

2. 3-oxoacyl-[acyl-carrier-protein] synthase (rxn31276_c), EC 2.3.1.179, 2.3.1.180, 2.3.1.41
   Myristoyl-ACP + Malonyl-acyl-carrierprotein- ⇌ CO2 + 3-oxohexadecanoyl-acp + ACP  (cytosol)
   Genes: sam:MW0866

3. FabD (rxn30156_c), EC 2.3.1.39, 2.3.1.85, 2.3.1.86
   Malonyl-CoA + ACP + H+ ⇌ CoA + Malonyl-acyl-carrierprotein-  (cytosol)
   Genes: sac:SACOL1244

4. 3-oxo-hexanoyl-[acyl-carrier protein] synthase (rxn38482_c), EC 2.3.1.179, 2.3.1.180, 2.3.1.41
   Butyryl-ACP + Malonyl-acyl-carrierprotein- ⇌ CO2 + 3-Oxohexanoyl-[acp] + ACP  (cytosol)
   Genes: sam:MW0866

5. 3-Hydroxyhexanoyl-[Acyl-Carrier Protein] Reductase (rxn38484_c), EC 1.1.1.100, 2.3.1.85, 2.3.1.86
   D-3-Hydroxyhexanoyl-[acp] + NADP ⇌ 3-Oxohexanoyl-[acp] + NADPH  (cytosol)
   Genes: sac:SACOL1299 or orh:Ornrh_2321 or sac:SACOL1245 or dte:Dester_1016

6. 3-oxo-decanoyl-[acyl-carrier protein] synthase (rxn38486_c), EC 2.3.1.179, 2.3.1.180, 2.3.1.41
   Octanoyl-ACP + Malonyl-acyl-carrierprotein- ⇌ CO2 + 3-oxodecanoyl-acp + ACP  (cytosol)
   Genes: sam:MW0866

7. (3R)-3-Hydroxydecanoyl-[acyl-carrier-protein]:NADP+ oxidoreductase (rxn31255_c), EC 1.1.1.100, 2.3.1.85, 2.3.1.86
   (R)-3-Hydroxydecanoyl-[acyl-carrier protein] + NADP ⇌ 3-oxodecanoyl-acp + NADPH + H+  (cytosol)
   Genes: sac:SACOL1299 or orh:Ornrh_2321 or sac:SACOL1245 or dte:Dester_1016

8. Beta-Ketoacyl-Acp Synthetase (rxn38490_c), EC 2.3.1.179, 2.3.1.180, 2.3.1.41
   Dodecanoyl-ACP + Malonyl-acyl-carrierprotein- ⇌ CO2 + 3-oxotetradecanoyl-acp + ACP  (cytosol)
   Genes: sam:MW0866

9. 3-Oxo-Meristoyl-[Acyl-Carrier Protein] Reductase (rxn38492_c), EC 1.1.1.100, 2.3.1.85, 2.3.1.86
   HMA + NADP ⇌ 3-oxotetradecanoyl-acp + NADPH  (cytosol)
   Genes: sac:SACOL1299 or orh:Ornrh_2321 or sac:SACOL1245 or dte:Dester_1016

10. 3-oxo-octanoyl-[acyl-carrier protein] synthase (rxn38485_c), EC 2.3.1.179, 2.3.1.180, 2.3.1.41
   Hexanoyl-ACP + H+ + Malonyl-acyl-carrierprotein- ⇌ CO2 + 3-oxooctanoyl-acp + ACP  (cytosol)
   Genes: sam:MW0866

11. (3R)-3-Hydroxyoctanoyl-[acyl-carrier-protein]:NADP+ oxidoreductase (rxn31256_c), EC 1.1.1.100, 2.3.1.85, 2.3.1.86
   (R)-3-Hydroxyoctanoyl-[acyl-carrier protein] + NADP ⇌ 3-oxooctanoyl-acp + NADPH + H+  (cytosol)
   Genes: sac:SACOL1299 or orh:Ornrh_2321 or sac:SACOL1245 or dte:Dester_1016

12. Acetoacetyl-[Acyl-Carrier Protein] Synthase (rxn37965_c), EC 2.3.1.179, 2.3.1.180, 2.3.1.41
   Acetyl-ACP + Malonyl-acyl-carrierprotein- ⇌ CO2 + Acetoacetyl-ACP + ACP  (cytosol)
   Genes: sam:MW0866

13. (3R)-3-Hydroxybutanoyl-[acyl-carrier protein]:NADP+ oxidoreductase (rxn31254_c), EC 1.1.1.100, 2.3.1.85, 2.3.1.86
   (R)-3-Hydroxybutanoyl-[acyl-carrier protein] + NADP ⇌ Acetoacetyl-ACP + NADPH  (cytosol)
   Genes: sac:SACOL1299 or orh:Ornrh_2321 or sac:SACOL1245 or dte:Dester_1016

14. 3-oxo-dodecanoyl-[acyl-carrier protein] synthase (rxn38487_c), EC 2.3.1.179, 2.3.1.180, 2.3.1.41
   Decanoyl-ACP + Malonyl-acyl-carrierprotein- ⇌ CO2 + 3-oxododecanoyl-acp + ACP  (cytosol)
   Genes: sam:MW0866

15. 3-Oxo-Dodecanoyl-[Acyl-Carrier Protein] Reductase (rxn38489_c), EC 1.1.1.100, 2.3.1.85, 2.3.1.86
   D-3-Hydroxydodecanoyl-[acp] + NADP ⇌ 3-oxododecanoyl-acp + NADPH  (cytosol)
   Genes: sac:SACOL1299 or orh:Ornrh_2321 or sac:SACOL1245 or dte:Dester_1016

16. 3-Oxoacyl-[Acyl-Carrier-Protein] Synthase Homolog (rxn30096_c), EC 2.3.1.-, 2.3.1.179, 2.3.1.41
   hexadecanoyl-acp + H+ + Malonyl-acyl-carrierprotein- ⇌ 3-Oxostearoyl-[acp] + CO2 + ACP  (cytosol)
   Genes: sam:MW0866

17. Oleoyl-[acyl-carrier-protein] hydrolase (rxn06033_c), EC 2.3.1.85, 3.1.2.14
   H2O + hexadecanoyl-acp ⇌ Palmitate + ACP  (cytosol)

18. Acyl-Coenzyme A Ligase (rxn37337_c), EC 6.2.1.3
   Palmitate + ATP + CoA → Palmitoyl-CoA + PPi + AMP + H+  (cytosol)
   Genes: sam:MW0210 or saue:RSAU_000528 or bgm:CAL15_20670

19. ACCOACr (rxn38011_c), EC 6.4.1.2
   ATP + Acetyl-CoA + H2CO3 → ADP + Phosphate + H+ + Malonyl-CoA  (cytosol)
   Genes: suk:SAA6008_01496 or sau:SA1358 or sau:SA1523 or sam:MW1643 or sax:USA300HOU_1607 or sau:SA1434

20. Fatty-Acid Synthase (rxn31323_c), EC 2.3.1.85, 2.3.1.86, 4.2.1.58
   (R)-3-Hydroxyoctanoyl-[acyl-carrier protein] ⇌ (2E)-Octenoyl-[acp] + H2O  (cytosol)
   Genes: sau:SA1901

21. Enoyl-[Acyl-Carrier-Protein] Reductase (Nadph) (N-C8:0) (rxn34718_c), EC 1.3.1.10, 1.3.1.39, 2.3.1.85
   NADPH + H+ + (2E)-Octenoyl-[acp] ⇌ NADP + Octanoyl-ACP  (cytosol)
   Genes: sau:SA0869

22. Trans Oct-2-Enoyl-[Acp] Reductase (rxn25746_c), EC 1.3.1.9, 2.3.1.86
   NAD + Octanoyl-ACP ⇌ NADH + H+ + (2E)-Octenoyl-[acp]  (cytosol)
   Genes: sau:SA0869

23. Fatty-Acid Synthase (rxn31322_c), EC 2.3.1.85, 2.3.1.86, 4.2.1.58
   D-3-Hydroxyhexanoyl-[acp] ⇌ (2E)-Hexenoyl-[acp] + H2O  (cytosol)
   Genes: sau:SA1901

24. Enoyl-[Acyl-Carrier-Protein] Reductase (Nadph) (N-C6:0) (rxn34717_c), EC 1.3.1.10, 1.3.1.39, 2.3.1.85
   NADPH + H+ + (2E)-Hexenoyl-[acp] ⇌ NADP + Hexanoyl-ACP  (cytosol)
   Genes: sau:SA0869

25. Trans Hex-2-Enoyl-[Acp]-Reductase (rxn25745_c), EC 1.3.1.9, 2.3.1.86
   NAD + Hexanoyl-ACP ⇌ NADH + H+ + (2E)-Hexenoyl-[acp]  (cytosol)
   Genes: sau:SA0869

26. Fatty-Acid Synthase (rxn31324_c), EC 2.3.1.85, 2.3.1.86, 4.2.1.58
   (R)-3-Hydroxydecanoyl-[acyl-carrier protein] ⇌ (2E)-Decenoyl-[acp] + H2O + H+  (cytosol)
   Genes: sau:SA1901

27. 2enoyl-acp reductase (c10:0) (rxn31272_c), EC 1.3.1.9, 2.3.1.86
   NAD + Decanoyl-ACP ⇌ NADH + 2 H+ + (2E)-Decenoyl-[acp]  (cytosol)
   Genes: sau:SA0869

28. Enoyl-[Acyl-Carrier-Protein] Reductase (Nadph) (N-C10:0) (rxn34709_c), EC 1.3.1.10, 2.3.1.85
   NADPH + 2 H+ + (2E)-Decenoyl-[acp] ⇌ NADP + Decanoyl-ACP  (cytosol)
   Genes: sau:SA0869

29. Crotonoyl-[Acyl-Carrier-Protein] Hydratase (rxn31321_c), EC 4.2.1.58
   (R)-3-Hydroxybutanoyl-[acyl-carrier protein] ⇌ But-2-enoyl-[acyl-carrier protein] + H2O  (cytosol)
   Genes: sau:SA1901

30. 2enoyl-acp reductase (c4:0) (rxn31253_c), EC 1.3.1.9, 2.3.1.86
   NAD + Butyryl-ACP ⇌ NADH + 2 H+ + But-2-enoyl-[acyl-carrier protein]  (cytosol)
   Genes: sau:SA0869

31. Enoyl-[Acyl-Carrier-Protein] Reductase (Nadph) (N-C4:0) (rxn34716_c), EC 1.3.1.10
   NADPH + 2 H+ + But-2-enoyl-[acyl-carrier protein] ⇌ NADP + Butyryl-ACP  (cytosol)
   Genes: sau:SA0869

32. Fatty-Acid Synthase (rxn31325_c), EC 2.3.1.85, 2.3.1.86, 4.2.1.58
   D-3-Hydroxydodecanoyl-[acp] ⇌ (2E)-Dodecenoyl-[acp] + H2O  (cytosol)
   Genes: sau:SA1901

33. Trans Dodec-2-Enoyl-[Acp] Reductase (rxn25749_c), EC 1.3.1.9, 2.3.1.86
   NAD + Dodecanoyl-ACP ⇌ NADH + 2 H+ + (2E)-Dodecenoyl-[acp]  (cytosol)
   Genes: sau:SA0869

34. Enoyl-[Acyl-Carrier-Protein] Reductase (Nadph) (N-C12:0) (rxn34710_c), EC 1.3.1.10, 1.3.1.39, 2.3.1.85
   NADPH + 2 H+ + (2E)-Dodecenoyl-[acp] ⇌ NADP + Dodecanoyl-ACP  (cytosol)
   Genes: sau:SA0869

35. Fatty-Acid Synthase (rxn31326_c), EC 2.3.1.85, 2.3.1.86, 4.2.1.59
   HMA ⇌ (2E)-Tetradecenoyl-[acp] + H2O  (cytosol)
   Genes: sau:SA1901

36. C-acyltransferase(decarboxylating, oxoacyl- and enoyl-reducing) (rxn31275_c), EC 1.3.1.9, 2.3.1.86
   NAD + Myristoyl-ACP ⇌ NADH + 2 H+ + (2E)-Tetradecenoyl-[acp]  (cytosol)
   Genes: sau:SA0869

37. C-acyltransferase(decarboxylating, oxoacyl- and enoyl-reducing and (rxn30116_c), EC 1.3.1.10, 2.3.1.85
   NADP + Myristoyl-ACP ⇌ NADPH + 2 H+ + (2E)-Tetradecenoyl-[acp]  (cytosol)
   Genes: sau:SA0869

38. Fatty-Acid Synthase (rxn31327_c), EC 2.3.1.85, 2.3.1.86, 4.2.1.61
   2 H+ + R-3-hydroxypalmitoyl-acyl-carrierprotein- ⇌ (2E)-Hexadecenoyl-[acp] + H2O  (cytosol)
   Genes: sau:SA1901

39. Hexadecanoyl-[Acyl-Carrier Protein:Malonyl-Coa (rxn31887_c), EC 1.3.1.10, 2.3.1.85
   NADPH + H+ + (2E)-Hexadecenoyl-[acp] ⇌ NADP + hexadecanoyl-acp  (cytosol)
   Genes: sau:SA0869

40. 2enoyl-acp reductase (c16:0) (rxn31277_c), EC 1.3.1.9, 2.3.1.86
   NAD + hexadecanoyl-acp ⇌ NADH + H+ + (2E)-Hexadecenoyl-[acp]  (cytosol)
   Genes: sau:SA0869

Genes: sac:SACOL1244, sac:SACOL1299, orh:Ornrh_2321, sac:SACOL1245, dte:Dester_1016, sam:MW0210, saue:RSAU_000528, bgm:CAL15_20670, suk:SAA6008_01496, sau:SA1358, sau:SA1523, sam:MW1643, sax:USA300HOU_1607, sau:SA1434, sam:MW0866, sau:SA1901, sau:SA0869